Path2Models BMID000000142232: Citrate cycle (TCA cycle)
Organism: Mycoplasma gallisepticum WI01_2001.043-13-2P
9 reactions and 4 genes.
The model assigns no subsystems; reactions are grouped by the KEGG pathway of their KEGG reaction, so a group may be only a fragment of its pathway. Arrows are two-way because the pipeline did not curate directions.

1. pyruvate:thiamin diphosphate acetaldehydetransferase (decarboxylating), EC 1.2.4.1, 2.2.1.6, 4.1.1.1
   H(+) + H(+) + pyruvate + Thiamine diphosphate <=> CO(2) + 2-Hydroxyethyl-ThPP  (intracellular)
   Genes: HFMG01WIA_3537 or HFMG01WIA_3543 or HFMG01WIA_3527 or HFMG01WIA_3531

2. R03270, EC 1.2.4.1
   H(+) + [Dihydrolipoyllysine-residue acetyltransferase] S-acetyldihydrolipoyllysine + Thiamine diphosphate <=> 2-Hydroxyethyl-ThPP + Enzyme N6-(lipoyl)lysine  (intracellular)
   Genes: HFMG01WIA_3537 or HFMG01WIA_3543 or HFMG01WIA_3527 or HFMG01WIA_3531

3. enzyme N6-(dihydrolipoyl)lysine:NAD+ oxidoreductase, EC 1.8.1.4
   H(+) + NADH(2-) + Enzyme N6-(lipoyl)lysine <=> dihydrolipoylprotein + NAD(+)  (intracellular)
   Genes: HFMG01WIA_3527 or HFMG01WIA_3531 or HFMG01WIA_3537 or HFMG01WIA_3543

4. acetyl-CoA:enzyme N6-(dihydrolipoyl)lysine S-acetyltransferase, EC 2.3.1.12
   dihydrolipoylprotein + acetyl-CoA(4-) <=> CoA + [Dihydrolipoyllysine-residue acetyltransferase] S-acetyldihydrolipoyllysine  (intracellular)
   Genes: HFMG01WIA_3531 or HFMG01WIA_3527 or HFMG01WIA_3537 or HFMG01WIA_3543

5. succinyl-CoA:enzyme N6-(dihydrolipoyl)lysine S-succinyltransferase, EC 2.3.1.61
   dihydrolipoylprotein + succinyl-CoA(5-) <=> CoA + [Dihydrolipoyllysine-residue succinyltransferase] S-succinyldihydrolipoyllysine  (intracellular)
   Genes: HFMG01WIA_3527

6. R03316, EC 1.2.4.2
   [Dihydrolipoyllysine-residue succinyltransferase] S-succinyldihydrolipoyllysine + Thiamine diphosphate <=> 3-Carboxy-1-hydroxypropyl-ThPP + Enzyme N6-(lipoyl)lysine  (intracellular)
   Genes: HFMG01WIA_3527

7. R00621, EC 1.2.4.2
   2 H(+) + 2-oxoglutarate + Thiamine diphosphate <=> CO(2) + 3-Carboxy-1-hydroxypropyl-ThPP  (intracellular)
   Genes: HFMG01WIA_3527

8. pyruvate:ferredoxin 2-oxidoreductase (CoA-acetylating), EC 1.2.7.-, 1.2.7.1
   H(+) + CO(2) + reduced ferredoxin + acetyl-CoA(4-) <=> CoA + oxidized ferredoxin + pyruvate  (intracellular)
   Genes: HFMG01WIA_3527 or HFMG01WIA_3531 or HFMG01WIA_3537 or HFMG01WIA_3543

9. 2-oxoglutarate:ferredoxin oxidoreductase (decarboxylating), EC 1.2.7.3
   2 H(+) + CO(2) + 2 reduced ferredoxin + succinyl-CoA(5-) <=> CoA + 2 oxidized ferredoxin + 2-oxoglutarate  (intracellular)
   Genes: HFMG01WIA_3527

Genes: HFMG01WIA_3537, HFMG01WIA_3543, HFMG01WIA_3527, HFMG01WIA_3531